A KEGG organism pathway
Organism: Bradyrhizobium genosp. L (Prokaryotes > Bacteria > Alphaproteobacteria > Bradyrhizobium)
Derived from the reference map by orthology, which does not show that the pathway is active here.

Reaction sequence 1 (genes listed for only part of it):
(1) GTP => Formamidopyrimidine nucleoside triphosphate. GTP + H2O <=> Formamidopyrimidine nucleoside triphosphate (R00428, EC 3.5.4.16). Catalysed by GTP cyclohydrolase IA: folE (IC762_22580).
(2) Formamidopyrimidine nucleoside triphosphate => 2,5-Diaminopyrimidine nucleoside triphosphate. Formamidopyrimidine nucleoside triphosphate + H2O <=> 2,5-Diaminopyrimidine nucleoside triphosphate + Formate (R05046, EC 3.5.4.16). Catalysed by GTP cyclohydrolase IA: folE.
(3) 2,5-Diaminopyrimidine nucleoside triphosphate <=> 2,5-Diamino-6-(5'-triphosphoryl-3',4'-trihydroxy-2'-oxopentyl)-amino-4-oxopyrimidine (R05048, EC 3.5.4.16). Catalysed by GTP cyclohydrolase IA: folE.
(4) 2,5-Diamino-6-(5'-triphosphoryl-3',4'-trihydroxy-2'-oxopentyl)-amino-4-oxopyrimidine => 7,8-Dihydroneopterin 3'-triphosphate. 7,8-Dihydroneopterin 3'-triphosphate + H2O <=> 2,5-Diamino-6-(5'-triphosphoryl-3',4'-trihydroxy-2'-oxopentyl)-amino-4-oxopyrimidine (R04639, EC 3.5.4.16). Catalysed by GTP cyclohydrolase IA: folE.
(5) 7,8-Dihydroneopterin 3'-triphosphate => Dihydroneopterin phosphate. Reaction R04638. No gene is listed for this step.
(6) Dihydroneopterin phosphate => 7,8-Dihydroneopterin. Reaction R04621. No gene is listed for this step.
  Alternative to steps 5-6: 7,8-Dihydroneopterin 3'-triphosphate => 7,8-Dihydroneopterin. 7,8-Dihydroneopterin 3'-triphosphate + 3 H2O <=> 7,8-Dihydroneopterin + 3 Orthophosphate (R04620, EC 3.1.3.1). Catalysed by alkaline phosphatase D: IC762_01500.
(7) 7,8-Dihydroneopterin => 6-(Hydroxymethyl)-7,8-dihydropterin. 7,8-Dihydroneopterin <=> Glycolaldehyde + 6-(Hydroxymethyl)-7,8-dihydropterin (R03504, EC 4.1.2.25). Catalysed by 7,8-dihydroneopterin aldolase/epimerase/oxygenase: folB (IC762_11980).
(8) 6-(Hydroxymethyl)-7,8-dihydropterin => 6-Hydroxymethyl-7,8-dihydropterin diphosphate. ATP + 6-(Hydroxymethyl)-7,8-dihydropterin <=> AMP + 6-Hydroxymethyl-7,8-dihydropterin diphosphate (R03503, EC 2.7.6.3). Catalysed by 2-amino-4-hydroxy-6-hydroxymethyldihydropteridine diphosphokinase: folK (IC762_11975).
(9) From the product of step 7: 6-(Hydroxymethyl)-7,8-dihydropterin => Dihydropteroate. 6-(Hydroxymethyl)-7,8-dihydropterin + 4-Aminobenzoate <=> Dihydropteroate + H2O (R03066, EC 2.5.1.15). Catalysed by dihydropteroate synthase: folP (IC762_11985).
(10) From the product of step 8: 6-Hydroxymethyl-7,8-dihydropterin diphosphate => Dihydropteroate. 6-Hydroxymethyl-7,8-dihydropterin diphosphate + 4-Aminobenzoate <=> Diphosphate + Dihydropteroate (R03067, EC 2.5.1.15). Catalysed by dihydropteroate synthase: folP.
(11) Dihydropteroate => Dihydrofolate. ATP + Dihydropteroate + L-Glutamate <=> ADP + Orthophosphate + Dihydrofolate (R02237, EC 6.3.2.12, 6.3.2.17). Catalysed by dihydrofolate synthase / folylpolyglutamate synthase: IC762_00370.
(12) Dihydrofolate <=> Tetrahydrofolate. Tetrahydrofolate + NAD+ <=> Dihydrofolate + NADH + H+ (R00936, EC 1.5.1.3). Catalysed by dihydrofolate reductase: IC762_26360. Alternatively: Tetrahydrofolate + NADP+ <=> Dihydrofolate + NADPH + H+ (R00939, EC 1.5.1.3). Catalysed by dihydrofolate reductase: IC762_26360.

Reaction sequence 2:
(1) GTP => Formamidopyrimidine nucleoside triphosphate. Reaction R00428 (folE), as in step 1 of reaction sequence 1.
(2) Formamidopyrimidine nucleoside triphosphate => 2,5-Diaminopyrimidine nucleoside triphosphate. Reaction R05046 (folE), as in step 2 of reaction sequence 1.
(3) 2,5-Diaminopyrimidine nucleoside triphosphate => 2,5-Diamino-6-(5'-triphosphoryl-3',4'-trihydroxy-2'-oxopentyl)-amino-4-oxopyrimidine. Reaction R05048 (folE), as in step 3 of reaction sequence 1.
(4) 2,5-Diamino-6-(5'-triphosphoryl-3',4'-trihydroxy-2'-oxopentyl)-amino-4-oxopyrimidine => 7,8-Dihydroneopterin 3'-triphosphate. Reaction R04639 (folE), as in step 4 of reaction sequence 1.
(5) 7,8-Dihydroneopterin 3'-triphosphate => 6-Carboxy-5,6,7,8-tetrahydropterin. 7,8-Dihydroneopterin 3'-triphosphate + H2O <=> 6-Carboxy-5,6,7,8-tetrahydropterin + Acetaldehyde + Triphosphate (R09959, EC 4.1.2.50). Catalysed by 6-pyruvoyltetrahydropterin/6-carboxytetrahydropterin synthase: IC762_08650.
(6) 6-Carboxy-5,6,7,8-tetrahydropterin => 7-Carboxy-7-carbaguanine. 6-Carboxy-5,6,7,8-tetrahydropterin <=> 7-Carboxy-7-carbaguanine + Ammonia (R10002, EC 4.3.99.3). Catalysed by 7-carboxy-7-deazaguanine synthase: queE (IC762_08655).
(7) 7-Carboxy-7-carbaguanine => 7-Cyano-7-carbaguanine. 2 ATP + Ammonia + 7-Carboxy-7-carbaguanine <=> 2 AMP + 2 Diphosphate + 7-Cyano-7-carbaguanine (R09978, EC 6.3.4.20). Catalysed by 7-cyano-7-deazaguanine synthase: queC (IC762_18360), IC762_03385.
(8) 7-Cyano-7-carbaguanine => 7-Aminomethyl-7-carbaguanine. 7-Aminomethyl-7-carbaguanine + 2 NADP+ <=> 7-Cyano-7-carbaguanine + 2 NADPH + 2 H+ (R07605, EC 1.7.1.13). Catalysed by 7-cyano-7-deazaguanine reductase: queF (IC762_19445).

Reaction sequence 3:
(1) GTP => (8S)-3',8-Cyclo-7,8-dihydroguanosine 5'-triphosphate. GTP + S-Adenosyl-L-methionine + Reduced acceptor <=> (8S)-3',8-Cyclo-7,8-dihydroguanosine 5'-triphosphate + 5'-Deoxyadenosine + L-Methionine + Acceptor (R09394, EC 4.1.99.22). Catalysed by GTP 3',8-cyclase: moaA (IC762_14455).
(2) (8S)-3',8-Cyclo-7,8-dihydroguanosine 5'-triphosphate => Precursor Z. (8S)-3',8-Cyclo-7,8-dihydroguanosine 5'-triphosphate + H2O <=> Precursor Z + Diphosphate (R11372, EC 4.6.1.17). Catalysed by cyclic pyranopterin monophosphate synthase: moaC (IC762_19530).
(3) Precursor Z => Molybdopterin. Precursor Z + 2 Thiocarboxy-[sulfur-carrier protein] <=> Molybdopterin + 2 Sulfur-carrier protein (R09395, EC 2.8.1.12). Catalysed by molybdopterin synthase catalytic subunit: IC762_06710.
(4) Molybdopterin => Adenylated molybdopterin. ATP + Molybdopterin <=> Diphosphate + Adenylated molybdopterin (R09726, EC 2.7.7.75). Catalysed by molybdopterin adenylyltransferase: moaB (IC762_08800).
(5) Adenylated molybdopterin => Molybdoenzyme molybdenum cofactor. Adenylated molybdopterin + Molybdate <=> Molybdoenzyme molybdenum cofactor + AMP + H2O (R09735, EC 2.10.1.1). Catalysed by molybdopterin molybdotransferase: IC762_19690, IC762_23435, IC762_27725.

Further reactions:
  GTP => 2,5-Diamino-6-(5-phospho-D-ribosylamino)pyrimidin-4(3H)-one. GTP + 4 H2O <=> Formate + 2,5-Diamino-6-(5-phospho-D-ribosylamino)pyrimidin-4(3H)-one + 2 Orthophosphate (R00425, EC 3.5.4.25). Catalysed by 3,4-dihydroxy 2-butanone 4-phosphate synthase / GTP cyclohydrolase II: ribB (IC762_09450), ribB (IC762_04820).
  7,8-Dihydroneopterin 3'-triphosphate => 6-Pyruvoyltetrahydropterin. 7,8-Dihydroneopterin 3'-triphosphate <=> 6-Pyruvoyltetrahydropterin + Triphosphate (R04286, EC 4.2.3.12). Catalysed by 6-pyruvoyltetrahydropterin/6-carboxytetrahydropterin synthase: IC762_08650.
  7,8-Dihydroneopterin => 7,8-Dihydroxanthopterin. 7,8-Dihydroneopterin + Oxygen <=> 7,8-Dihydroxanthopterin + Formate + Glycolaldehyde (R11037, EC 1.13.11.81). Catalysed by 7,8-dihydroneopterin aldolase/epimerase/oxygenase: folB.
  7,8-Dihydroneopterin <=> 7,8-Dihydromonapterin (R11073, EC 5.1.99.8). Catalysed by 7,8-dihydroneopterin aldolase/epimerase/oxygenase: folB.
  4-(beta-D-Ribofuranosyl)aniline 5'-phosphate + 6-Hydroxymethyl-7,8-dihydropterin diphosphate => N-[(7,8-Dihydropterin-6-yl)methyl]-4-(beta-D-ribofuranosyl)aniline 5'-phosphate. 6-Hydroxymethyl-7,8-dihydropterin diphosphate + 4-(beta-D-Ribofuranosyl)aniline 5'-phosphate <=> N-[(7,8-Dihydropterin-6-yl)methyl]-4-(beta-D-ribofuranosyl)aniline 5'-phosphate + Diphosphate (R10339, EC 2.5.1.105). Catalysed by 7,8-dihydropterin-6-yl-methyl-4-(beta-D-ribofuranosyl)aminobenzene 5'-phosphate synthase: IC762_29225.
  Dihydrofolate <=> Folate. Dihydrofolate + NAD+ <=> Folate + NADH + H+ (R02235, EC 1.5.1.3). Catalysed by dihydrofolate reductase: IC762_26360.
  Folate => Tetrahydrofolate. Tetrahydrofolate + 2 NAD+ <=> Folate + 2 NADH + 2 H+ (R00937, EC 1.5.1.3). Catalysed by dihydrofolate reductase: IC762_26360.
  Tetrahydrofolate <=> THF-L-glutamate. ATP + Tetrahydrofolate + L-Glutamate <=> ADP + Orthophosphate + THF-L-glutamate (R00942, EC 6.3.2.17). Catalysed by dihydrofolate synthase / folylpolyglutamate synthase: IC762_00370.
  Folate => Tetrahydrofolate. Tetrahydrofolate + 2 NADP+ <=> Folate + 2 NADPH + 2 H+ (R00940, EC 1.5.1.3). Catalysed by dihydrofolate reductase: IC762_26360.
  Dihydrofolate <=> Folate. Dihydrofolate + NADP+ <=> Folate + NADPH + H+ (R02236, EC 1.5.1.3). Catalysed by dihydrofolate reductase: IC762_26360.
  4a-Hydroxytetrahydrobiopterin => Dihydrobiopterin. 4a-Hydroxytetrahydrobiopterin <=> Dihydrobiopterin + H2O (R04734, EC 4.2.1.96). Catalysed by 4a-hydroxytetrahydrobiopterin dehydratase: IC762_01510.
  7,8-Dihydrobiopterin => Tetrahydrobiopterin. Tetrahydrobiopterin + NADP+ <=> 7,8-Dihydrobiopterin + NADPH + H+ (R11765, EC 1.5.1.3). Catalysed by dihydrofolate reductase: IC762_26360.
  Molybdoenzyme molybdenum cofactor => Guanylyl molybdenum cofactor. Molybdoenzyme molybdenum cofactor + GTP <=> Guanylyl molybdenum cofactor + Diphosphate (R11581, EC 2.7.7.77). Catalysed by molybdenum cofactor guanylyltransferase: mobA (IC762_23450).
  Molybdoenzyme molybdenum cofactor => Cytidylyl molybdenum cofactor. Molybdoenzyme molybdenum cofactor + CTP <=> Cytidylyl molybdenum cofactor + Diphosphate (R11582, EC 2.7.7.76). Catalysed by molybdenum cofactor cytidylyltransferase: IC762_23280.
  THF-polyglutamate <=> THF-polyglutamate. ATP + THF-polyglutamate(n) + L-Glutamate <=> ADP + Orthophosphate + THF-polyglutamate(n+1) (R04241, EC 6.3.2.17). Catalysed by dihydrofolate synthase / folylpolyglutamate synthase: IC762_00370.

The pathway described above: Folate biosynthesis - Bradyrhizobium genosp. L
KEGG pathway bgk00790
Class: Metabolism > Metabolism of cofactors and vitamins

Modules complete in this genome:
  Tetrahydrofolate biosynthesis, GTP => THF (M00126)
  Molybdenum cofactor biosynthesis, GTP => molybdenum cofactor (M00880)
  PreQ1 biosynthesis, GTP => 7-Aminomethyl-7-deazaguanine (M00988)
